Histidine metabolism in Bordetella hinzii
Subsystem of KBase model GCF_001078275.1, a genome-scale metabolic model of Bordetella hinzii. It holds 15 reactions and 27 genes.
The model file names no subsystems; reactions are grouped by the subsystem or pathway that their identifiers have in BiGG, VMH, KEGG or MetaCyc, so a group may be only a fragment of its pathway.

1. 5-Amino-2-oxopentanoate:2-oxoglutarate aminotransferase, EC 2.6.1.9
   2-Oxoglutarate + L-histidinol-phosphate <=> L-Glutamate + imidazole acetol-phosphate  (cytosol)
   Genes: ACR54_RS15320 and ACR54_RS17055 and ACR54_RS22275

2. N-Formyl-L-glutamate amidohydrolase, EC 3.5.1.68
   H2O + N-Formyl-L-glutamate <=> L-Glutamate + Formate  (cytosol)
   Genes: ACR54_RS03005

3. N-Formimino-L-glutamate formiminohydrolase, EC 3.5.3.8
   L-Glutamate + Formamide => H2O + N-Formimino-L-glutamate  (cytosol)
   Genes: ACR54_RS12900

4. N-Formimino-L-glutamate iminohydrolase, EC 3.5.3.13
   H2O + N-Formimino-L-glutamate <=> NH3 + N-Formyl-L-glutamate  (cytosol)
   Genes: ACR54_RS19365

5. 1-(5-phospho-D-ribosyl)-ATP:diphosphate phospho-alpha-D-ribosyl-transferase, EC 2.4.2.17
   ATP + PRPP => PPi + H+ + Phosphoribosyl-ATP  (cytosol)
   Genes: ACR54_RS22265 or ACR54_RS17030

6. Phosphoribosyl-ATP pyrophosphohydrolase, EC 3.6.1.31
   H2O + Phosphoribosyl-ATP => PPi + 2 H+ + Phosphoribosyl-AMP  (cytosol)
   Genes: ACR54_RS22300 and ACR54_RS22305

7. 1-(5-phospho-D-ribosyl)-AMP 1,6-hydrolase, EC 3.5.4.19
   H2O + Phosphoribosyl-AMP <=> phosphoribosylformiminoaicar-phosphate  (cytosol)
   Genes: ACR54_RS22300 and ACR54_RS22305

8. N-(5'-Phospho-D-ribosylformimino)-5-amino-1- (5''-phospho-D-ribosyl)-4-imidazolecarboxamide ketol-isomerase, EC 5.3.1.16
   H+ + phosphoribosylformiminoaicar-phosphate <=> phosphoribulosylformimino-AICAR-phosphate  (cytosol)
   Genes: ACR54_RS22290

9. Imidazole-glycerol-3-phosphate synthase, EC 2.4.2.-, 4.1.3.-, 4.3.2.10
   L-Glutamine + phosphoribulosylformimino-AICAR-phosphate => L-Glutamate + 2 H+ + D-erythro-imidazol-glycerol-phosphate + AICAR  (cytosol)
   Genes: ACR54_RS22285 and ACR54_RS22295

10. D-erythro-1-(Imidazol-4-yl)glycerol 3-phosphate hydro-lyase, EC 4.2.1.19
   D-erythro-imidazol-glycerol-phosphate => H2O + imidazole acetol-phosphate  (cytosol)
   Genes: ACR54_RS22280

11. L-Histidinol-phosphate phosphohydrolase, EC 3.1.3.15
   H2O + L-histidinol-phosphate => Phosphate + L-Histidinol  (cytosol)
   Genes: ACR54_RS19060

12. L-Histidinol:NAD+ oxidoreductase, EC 1.1.1.23
   NAD + L-Histidinol <=> NADH + H+ + L-Histidinal  (cytosol)
   Genes: ACR54_RS22270

13. L-Histidinal:NAD+ oxidoreductase, EC 1.1.1.23
   H2O + NAD + L-Histidinal => NADH + 2 H+ + L-Histidine  (cytosol)
   Genes: ACR54_RS22270

14. 4-imidazolone-5-propanoate amidohydrolase, EC 3.5.2.7
   H2O + H+ + 4-Imidazolone-5-propanoate => N-Formimino-L-glutamate  (cytosol)
   Genes: ACR54_RS01725

15. Imidazole acetaldehyde:NAD+ oxidoreductase, EC 1.2.1.3
   H2O + NAD + Imidazole acetaldehyde => NADH + 2 H+ + 4-Imidazoleacetate  (cytosol)
   Genes: ACR54_RS14705 and ACR54_RS12395 and ACR54_RS08000 and ACR54_RS11195 and ACR54_RS18130 and ACR54_RS10515 and ACR54_RS11405 and ACR54_RS22705 and ACR54_RS02275 and ACR54_RS10040

Genes: ACR54_RS15320, ACR54_RS17055, ACR54_RS22275, ACR54_RS19365, ACR54_RS22265, ACR54_RS17030, ACR54_RS19060, ACR54_RS22270, ACR54_RS03005, ACR54_RS22300, ACR54_RS22305, ACR54_RS22290, ACR54_RS01725, ACR54_RS22285, ACR54_RS22295, ACR54_RS14705, ACR54_RS12395, ACR54_RS08000, ACR54_RS11195, ACR54_RS18130, ACR54_RS10515, ACR54_RS11405, ACR54_RS22705, ACR54_RS02275, ACR54_RS10040, ACR54_RS12900, ACR54_RS22280